641147.8 (emmamglass/ProbioticsAndWomensHealth): Pyruvate metabolism
Organism: Simonsiella muelleri ATCC 29453
11 reactions and 12 genes.
The model file names no subsystems; reactions are grouped by the subsystem or pathway that their identifiers have in BiGG, VMH, KEGG or MetaCyc, so a group may be only a fragment of its pathway.
Identifiers like smur:BWP33_08665 are KEGG genes, often of other species, which seem to stand in for this genome's matching genes.

1. (S)-Malate:(acceptor) oxidoreductase, EC 1.1.5.4
   L-Malate + FAD ⇌ Oxaloacetate + FADH2  (cytosol)
   Genes: smur:BWP33_08665

2. Phosphoenolpyruvate Carboxylase, EC 4.1.1.31
   H2O + CO2 + Phosphoenolpyruvate ⇌ Phosphate + Oxaloacetate + H+  (cytosol)
   Genes: smur:BWP33_01050

3. L-Lactate Dehydrogenase (Ferricytochrome), EC 1.1.2.3
   L-Lactate + 2 Cytochrome c3+ ⇌ Pyruvate + 2 H+ + 2 Cytochrome c2+  (cytosol)
   Genes: cste:H3L98_08535

4. ATP:pyruvate, water phosphotransferase, EC 2.7.9.2
   H2O + ATP + Pyruvate → AMP + Phosphoenolpyruvate + Phosphate + 3 H+  (cytosol)
   Genes: smur:BWP33_10575 or nsi:A6J88_10100

5. NTP:pyruvate O2-phosphotransferase, EC 2.7.1.40
   NTP + Pyruvate ⇌ NDP + Phosphoenolpyruvate + H+  (cytosol)
   Genes: smur:BWP33_09275

6. 'malic' enzyme, EC 1.1.1.38, 1.1.1.39
   NAD + L-Malate ⇌ NADH + CO2 + Pyruvate  (cytosol)
   Genes: smur:BWP33_04650

7. (R)-Lactate:ferricytochrome-c 2-oxidoreductase, EC 1.1.2.4
   2 Cytochrome c3+ + D-Lactate ⇌ Pyruvate + 2 H+ + 2 Cytochrome c2+  (cytosol)
   Genes: rle:RL0959

8. Malate Dehydrogenase (Oxaloacetate Decarboxylating) (Nadp+), EC 1.1.1.40
   NADP + L-Malate ⇌ NADPH + CO2 + Pyruvate  (cytosol)
   Genes: smur:BWP33_10040

9. Glyoxalase Ii, EC 3.1.2.6
   (R)-S-Lactoylglutathione + H2O ⇌ D-Lactate + GSH + H+  (cytosol)
   Genes: smur:BWP33_05090

10. (R)-S-Lactoylglutathione methylglyoxal-lyase (isomerizing), EC 4.4.1.5
   (R)-S-Lactoylglutathione ⇌ 2-Oxopropanal + GSH  (cytosol)
   Genes: smur:BWP33_00450

11. Acetyl-CoA hydrolase, EC 3.1.2.1
   H2O + Acetyl-CoA → CoA + Acetate + H+  (cytosol)
   Genes: dat:HRM2_15970